One subsystem of Lactobacillus plantarum strain CIF17AN8 (Tjmoutinho/Lactobacillus), a genome-scale metabolic model of Lactiplantibacillus plantarum: 16 reactions and 15 genes.
The model file names no subsystems; reactions are grouped by the subsystem or pathway that their identifiers have in BiGG, VMH, KEGG or MetaCyc, so a group may be only a fragment of its pathway.

1. ATP:shikimate 3-phosphotransferase, EC 2.7.1.71
   ATP + Shikimate <-> ADP + H+ + 3-phosphoshikimate  (cytosol)
   Genes: 1590_._347_._peg_._552

2. Phosphoenolpyruvate:3-phosphoshikimate 5-O-(1-carboxyvinyl)-transferase, EC 2.5.1.19
   Phosphoenolpyruvate + 3-phosphoshikimate -> Phosphate + 5-O--1-Carboxyvinyl-3-phosphoshikimate  (cytosol)

3. 5-O-(1-Carboxyvinyl)-3-phosphoshikimate phosphate-lyase (chorismate-forming), EC 4.2.3.5
   5-O--1-Carboxyvinyl-3-phosphoshikimate -> Phosphate + Chorismate  (cytosol)
   Genes: 1590_._347_._peg_._556

4. Chorismate pyruvate-lyase (amino-accepting), EC 4.1.3.27
   L-Glutamine + Chorismate -> Pyruvate + L-Glutamate + H+ + Anthranilate  (cytosol)
   Genes: 1590_._347_._peg_._37

5. N-(5-Phospho-D-ribosyl)anthranilate:pyrophosphate phosphoribosyl-transferase, EC 2.4.2.18
   Anthranilate + PRPP -> PPi + H+ + N-5-phosphoribosyl-anthranilate  (cytosol)
   Genes: 1590_._347_._peg_._35

6. N-(5-Phospho-beta-D-ribosyl)anthranilate ketol-isomerase, EC 5.3.1.24
   N-5-phosphoribosyl-anthranilate <-> 1-(2-carboxyphenylamino)-1-deoxyribulose 5-phosphate  (cytosol)
   Genes: 1590_._347_._peg_._33

7. 1-(2-Carboxyphenylamino)-1-deoxy-D-ribulose-5-phosphate carboxy-lyase(cyclizing), EC 4.1.1.48
   H+ + 1-(2-carboxyphenylamino)-1-deoxyribulose 5-phosphate -> H2O + CO2 + Indoleglycerol phosphate  (cytosol)
   Genes: 1590_._347_._peg_._34

8. (1S,2R)-1-C-(indol-3-yl)glycerol 3-phosphate D-glyceraldehyde-3-phosphate-lyase, EC 4.1.2.8, 4.2.1.20
   Indoleglycerol phosphate <-> Glyceraldehyde3-phosphate + indol  (cytosol)
   Genes: 1590_._347_._peg_._31 and 1590_._347_._peg_._32

9. L-serine hydro-lyase (adding indole; L-tryptophan-forming), EC 4.2.1.122, 4.2.1.20
   L-Serine + indol -> H2O + L-Tryptophan  (cytosol)
   Genes: 1590_._347_._peg_._31 and 1590_._347_._peg_._32

10. chorismate pyruvate-lyase (amino-accepting; anthranilate-forming), EC 4.1.3.27
   NH3 + Chorismate -> H2O + Pyruvate + H+ + Anthranilate  (cytosol)
   Genes: 1590_._347_._peg_._37

11. Prephenate:NAD+ oxidoreductase(decarboxylating), EC 1.3.1.12
   NAD + Prephenate -> NADH + CO2 + p-hydroxyphenylpyruvate  (cytosol)
   Genes: 1590_._347_._peg_._553

12. Prephenate:NADP+ oxidoreductase(decarboxylating), EC 1.3.1.13
   NADP + Prephenate -> NADPH + CO2 + p-hydroxyphenylpyruvate  (cytosol)
   Genes: 1590_._347_._peg_._553

13. Shikimate:NADP+ 3-oxidoreductase, EC 1.1.1.25, 1.1.1.282
   NADP + Shikimate <-> NADPH + H+ + 3-Dehydroshikimate  (cytosol)
   Genes: 1590_._347_._peg_._1001 or 1590_._347_._peg_._1002 or 1590_._347_._peg_._1005

14. Phosphoenolpyruvate:D-erythrose-4-phosphate C-(1-carboxyvinyl)transferase (phosphate hydrolysing, 2-carboxy-2-oxoethyl-forming), EC 2.5.1.54, 4.1.2.15
   H2O + Phosphoenolpyruvate + D-Erythrose4-phosphate -> Phosphate + DAHP  (cytosol)
   Genes: 1590_._347_._peg_._1920

15. 2-Dehydro-3-deoxy-D-arabino-heptonate 7-phosphate phosphate-lyase (cyclyzing), EC 4.2.3.4
   DAHP -> Phosphate + 5-Dehydroquinate  (cytosol)
   Genes: 1590_._347_._peg_._1921

16. 3-Dehydroquinate hydro-lyase, EC 4.2.1.10
   5-Dehydroquinate -> H2O + 3-Dehydroshikimate  (cytosol)
   Genes: 1590_._347_._peg_._1006

Genes: 1590_._347_._peg_._31, 1590_._347_._peg_._32, 1590_._347_._peg_._552, 1590_._347_._peg_._553, 1590_._347_._peg_._1921, 1590_._347_._peg_._37, 1590_._347_._peg_._1001, 1590_._347_._peg_._1002, 1590_._347_._peg_._1005, 1590_._347_._peg_._556, 1590_._347_._peg_._33, 1590_._347_._peg_._35, 1590_._347_._peg_._1006, 1590_._347_._peg_._1920, 1590_._347_._peg_._34

Subsystem: Phenylalanine, tyrosine and tryptophan biosynthesis